Primary bile acid biosynthesis in an organism or community that the file does not name
Subsystem of Anaerotruncus_SEED_model (itsamit/BovineGut), a genome-scale metabolic model of an organism or community that the file does not name. It holds 8 reactions and 3 genes.
The model file names no subsystems; reactions are grouped by the subsystem or pathway that their identifiers have in BiGG, VMH, KEGG or MetaCyc, so a group may be only a fragment of its pathway.

reaction | equation | compartment | EC | gene rule | PMID
chenodeoxycholoyltaurine amidohydrolase | H2O + Taurochenodeoxycholate ⇌ Taurine + Chenodiol | cytosol_0 | 3.5.1.24, 3.5.1.74 | fig|6666666.1104744.peg.2012 | -
Taurocholate amidohydrolase | H2O + Taurocholate ⇌ Taurine + Cholate | cytosol_0 | 3.5.1.24 | fig|6666666.1104744.peg.2012 | -
Glycocholate amidohydrolase | H2O + Glycocholate ⇌ Glycine + Cholate | cytosol_0 | 3.5.1.24 | fig|6666666.1104744.peg.2012 | -
Glycochenodeoxycholate amidohydrolase | H2O + Glycochenodeoxycholate ⇌ Glycine + Chenodiol | cytosol_0 | 3.5.1.24 | fig|6666666.1104744.peg.2012 | -
3alpha 7alpha 12alpha trihydroxy 5beta cholanoyl CoA propanoyl CoA C acyltransferase | Propionyl-CoA + Choloyl-CoA ⇌ CoA + 3alpha,7alpha,12alpha-Trihydroxy-5beta-24-oxocholestanoyl-CoA | cytosol_0 | 2.3.1.176 | fig|6666666.1104744.peg.78 | -
3alpha 7alpha 12alpha 24 tetrahydroxy 5beta cholestanoyl CoA NAD plus oxidoreductase | NAD + 3alpha,7alpha,12alpha,24-Tetrahydroxy-5beta-cholestanoyl-CoA ⇌ NADH + H+ + 3alpha,7alpha,12alpha-Trihydroxy-5beta-24-oxocholestanoyl-CoA | cytosol_0 | 1.1.1.35 | fig|6666666.1104744.peg.2092 | -
3alpha 7alpha 24 trihydroxy 5beta cholestanoyl CoA NAD plus oxidoreductase | NAD + 3alpha,7alpha,24-Trihydroxy-5beta-cholestanoyl-CoA ⇌ NADH + H+ + 3alpha,7alpha-Dihydroxy-5beta-24-oxocholestanoyl-CoA | cytosol_0 | 1.1.1.35 | fig|6666666.1104744.peg.2092 | -
Propanoyl-CoA:acetyl-CoA C-acyltransferase | Propionyl-CoA + Chenodeoxycholoyl-CoA ⇌ CoA + 3alpha,7alpha-Dihydroxy-5beta-24-oxocholestanoyl-CoA | cytosol_0 | 2.3.1.176 | fig|6666666.1104744.peg.78 | -

Genes: fig|6666666.1104744.peg.2012, fig|6666666.1104744.peg.78, fig|6666666.1104744.peg.2092